TCA cycle in an organism or community that the file does not name
Subsystem of 1357 (emmaatlls/git_repository_emma), a genome-scale metabolic model of an organism or community that the file does not name. It holds 4 reactions and 6 genes.
The model file names no subsystems; reactions are grouped by the subsystem or pathway that their identifiers have in BiGG, VMH, KEGG or MetaCyc, so a group may be only a fragment of its pathway.

1. 2-oxoglutarate synthase (rev) (OOR3r), EC 1.2.7.3
   2-Oxoglutarate + Coenzyme A + Oxidized ferredoxin => H+ + CO2 + Reduced ferredoxin + Succinyl-CoA  (cytosol)
   Genes: DGOLGJ_03299

2. Pyruvate carboxylase (PC), EC 6.4.1.1
   ATP + Bicarbonate + Pyruvate => ADP + H+ + Oxaloacetate + Phosphate  (cytosol)
   Genes: DGOLGJ_03554 and DGOLGJ_03555

3. Pyruvate dehydrogenase (dihydrolipoamide dehydrogenase) reversible (PDHcr), EC 1.8.1.4
   Dihydrolipoamide + Nicotinamide adenine dinucleotide => H+ + Lipoamide + Nicotinamide adenine dinucleotide - reduced  (cytosol)
   Genes: DGOLGJ_00286 or DGOLGJ_00959

4. Oxoglutarate dehydrogenase (lipoamide) (AKGDa), EC 1.2.4.2
   2-Oxoglutarate + H+ + Lipoamide <=> CO2 + S Succinyldihydrolipoamide  (cytosol)
   Genes: DGOLGJ_00284

Genes: DGOLGJ_00284, DGOLGJ_03299, DGOLGJ_03554, DGOLGJ_03555, DGOLGJ_00286, DGOLGJ_00959